One subsystem of model (MSBIDynamics/HMPV-Host-VBOF), a genome-scale metabolic model of Homo sapiens: 8 reactions and 20 genes.
The model file names no subsystems; reactions are grouped by the subsystem or pathway that their identifiers have in BiGG, VMH, KEGG or MetaCyc, so a group may be only a fragment of its pathway.

1. Glycerol-3-phosphate acyltransferase
   Rtotalcoa c + Glycerol 3-phosphate -> Lysophosphatidic acid (homo sapiens) + CoA  (cytosol)
   Genes: GPAM
   MetaNetX MNXR138489

2. 1-acylglycerol-3-phosphate O-acyltransferase 1
   Rtotal2coa c + Lysophosphatidic acid (homo sapiens) -> CoA + Phosphatidic acid (homo sapiens)  (cytosol)
   Genes: AGPAT5 or AGPAT3 or AGPAT4 or AGPAT3 or AGPAT2 or AGPAT1 or GPAT4
   MetaNetX MNXR95557

3. Phospholipase
   H2O + Phosphatidylglycerol (homo sapiens) -> 1 acyl phosphoglycerol + R total 2 position + H+  (extracellular space)
   Genes: PLA2G3
   MetaNetX MNXR138554

4. LPSe
   H2O + Triacylglycerol (homo sapiens) -> R total 3 position + Diacylglycerol (homo sapiens) + H+  (extracellular space)
   Genes: PNLIPRP2 or PNLIPRP1 or LIPF or LIPC or LIPG or PNLIP
   MetaNetX MNXR138549

5. Diacylglycerol acyltransferase
   Rtotal3coa c + Diacylglycerol (homo sapiens) -> CoA + Triacylglycerol (homo sapiens)  (cytosol)
   Genes: DGAT2 or DGAT1
   MetaNetX MNXR138213

6. Lipase
   Diacylglycerol (homo sapiens) + H2O -> Rtotal c + H+ + Monoacylglycerol 2 (homo sapiens)  (cytosol)
   Genes: LPL
   MetaNetX MNXR138550

7. Lipase
   H2O + Monoacylglycerol 2 (homo sapiens) -> R total 2 position + Glycerol + H+  (cytosol)
   Genes: MGLL or MGLL
   MetaNetX MNXR138552

8. Monoacylglycerol acyltransferase
   Rtotalcoa c + Monoacylglycerol 2 (homo sapiens) -> CoA + Diacylglycerol (homo sapiens)  (cytosol)
   Genes: MOGAT2 or MOGAT1
   MetaNetX MNXR138627

Subsystem: Triacylglycerol Synthesis